One subsystem of filtered-Reactions.tbl (DriesClose/Validation-PaRMMoSaHN), a genome-scale metabolic model of an organism or community that the file does not name: 27 reactions and 4 genes.

1. Dodecanoyl-[acyl-carrier protein]:malonyl-CoA C-acyltransferase(decarboxylating, oxoacyl- and enoyl-reducing), EC 1.3.1.9
   H+ + NADH + (2E)-Dodecenoyl-[acp] → NAD + Dodecanoyl-ACP  (cytosol)
   Genes: MAHDIM_03195 or MAHDIM_04390

2. (3R)-3-Hydroxybutanoyl-[acyl-carrier-protein] hydro-lyase, EC 4.2.1.59, 4.2.1.58, 4.2.1.60, 4.2.1.61
   (R)-3-Hydroxybutanoyl-[acyl-carrier protein] → H2O + But-2-enoyl-[acyl-carrier protein]  (cytosol)
   Genes: MAHDIM_03190 or MAHDIM_04635

3. Butyryl-[acyl-carrier protein]:malonyl-CoA C-acyltransferase(decarboxylating, oxoacyl- and enoyl-reducing), EC 1.3.1.9
   H+ + NADH + But-2-enoyl-[acyl-carrier protein] → NAD + Butyryl-ACP  (cytosol)
   Genes: MAHDIM_03195 or MAHDIM_04390

4. 3-hydroxyacyl-[acyl-carrier-protein] dehydratase (n-C4:0), EC 4.2.1.59, 4.2.1.58, 4.2.1.60, 4.2.1.61
   (R)-3-Hydroxyacyl-[acyl-carrier protein] ⇌ H2O + But-2-enoyl-[acyl-carrier protein]  (cytosol)
   Genes: MAHDIM_03190 or MAHDIM_04635

5. (3R)-3-Hydroxybutanoyl-[acyl-carrier-protein] hydro-lyase, EC 4.2.1.59, 4.2.1.58, 4.2.1.60, 4.2.1.61
   D-3-Hydroxyhexanoyl-[acp] ⇌ H2O + (2E)-Hexenoyl-[acp]  (cytosol)
   Genes: MAHDIM_03190 or MAHDIM_04390 or MAHDIM_04635

6. Hexanoyl-[acyl-carrier protein]:malonyl-CoA C-acyltransferase(decarboxylating, oxoacyl- and enoyl-reducing), EC 1.3.1.9
   H+ + NADH + (2E)-Hexenoyl-[acp] → NAD + Hexanoyl-ACP  (cytosol)
   Genes: MAHDIM_03195 or MAHDIM_04390

7. (3R)-3-Hydroxypalmitoyl-[acyl-carrier-protein] hydro-lyase, EC 4.2.1.59, 4.2.1.58, 4.2.1.60, 4.2.1.61
   R-3-hydroxypalmitoyl-acyl-carrierprotein- ⇌ H2O + (2E)-Hexadecenoyl-[acp]  (cytosol)
   Genes: MAHDIM_03190 or MAHDIM_04390 or MAHDIM_04635

8. Hexadecanoyl-[acyl-carrier protein]:malonyl-CoA C-acyltransferase(decarboxylating, oxoacyl- and enoyl-reducing), EC 1.3.1.9
   H+ + NADH + (2E)-Hexadecenoyl-[acp] → NAD + hexadecanoyl-acp  (cytosol)
   Genes: MAHDIM_03195 or MAHDIM_04390

9. trans hexadecenoyl-[acp] reductase, EC 1.3.1.9
   H+ + NADH + (2E)-Hexadecenoyl-[acp] → NAD + Palmitoyl-ACP  (cytosol)
   Genes: MAHDIM_03195

10. (3R)-3-Hydroxybutanoyl-[acyl-carrier-protein] hydro-lyase, EC 4.2.1.59, 4.2.1.58, 4.2.1.60, 4.2.1.61
   (R)-3-Hydroxydecanoyl-[acyl-carrier protein] ⇌ H2O + (2E)-Decenoyl-[acp]  (cytosol)
   Genes: MAHDIM_03190 or MAHDIM_04390 or MAHDIM_04635

11. Decanoyl-[acyl-carrier protein]:malonyl-CoA C-acyltransferase(decarboxylating, oxoacyl- and enoyl-reducing), EC 1.3.1.9
   H+ + NADH + (2E)-Decenoyl-[acp] → NAD + Decanoyl-ACP  (cytosol)
   Genes: MAHDIM_03195 or MAHDIM_04390

12. (3R)-3-Hydroxybutanoyl-[acyl-carrier-protein] hydro-lyase, EC 4.2.1.59, 4.2.1.58, 4.2.1.60, 4.2.1.61
   (R)-3-Hydroxyoctanoyl-[acyl-carrier protein] → H2O + (2E)-Octenoyl-[acp]  (cytosol)
   Genes: MAHDIM_03190 or MAHDIM_04390 or MAHDIM_04635

13. Octanoyl-[acyl-carrier protein]:malonyl-CoA C-acyltransferase(decarboxylating, oxoacyl- and enoyl-reducing), EC 1.3.1.9
   H+ + NADH + (2E)-Octenoyl-[acp] → NAD + Octanoyl-ACP  (cytosol)
   Genes: MAHDIM_03195 or MAHDIM_04390

14. (3R)-3-Hydroxypalmitoyl-[acyl-carrier-protein] hydro-lyase, EC 4.2.1.59, 4.2.1.58, 4.2.1.60, 4.2.1.61
   HMA ⇌ H2O + (2E)-Tetradecenoyl-[acp]  (cytosol)
   Genes: MAHDIM_03190 or MAHDIM_04390 or MAHDIM_04635

15. Tetradecanoyl-[acyl-carrier protein]:malonyl-CoA C-acyltransferase(decarboxylating, oxoacyl- and enoyl-reducing), EC 1.3.1.9
   H+ + NADH + (2E)-Tetradecenoyl-[acp] → NAD + Myristoyl-ACP  (cytosol)
   Genes: MAHDIM_03195 or MAHDIM_04390

16. acyl-[acyl-carrier-protein]:NAD+ oxidoreductase, EC 1.3.1.9
   H+ + NADH + trans-2,3-Dehydroacyl-[acyl-carrier protein] → NAD + Acyl-[acyl-carrier protein]  (cytosol)
   Genes: MAHDIM_03195

17. (3R)-3-Hydroxypalmitoyl-[acyl-carrier protein] hydro-lyase, EC 4.2.1.59, 4.2.1.58, 4.2.1.60, 4.2.1.61
   R-3-hydroxypalmitoyl-acyl-carrierprotein- ⇌ H2O + 2-Hexadecenoyl-[acyl-carrier protein]  (cytosol)
   Genes: MAHDIM_03190 or MAHDIM_04635

18. rxn07579, EC 1.3.1.9
   H+ + NADH + (2E)-Octadecenoyl-[acp] → NAD + Stearoyl-[acyl-carrier protein]  (cytosol)
   Genes: MAHDIM_03195

19. 3-hydroxyacyl-[acyl-carrier-protein] dehydratase (n-C12:1), EC 4.2.1.59, 4.2.1.58, 4.2.1.60, 4.2.1.61
   (R)-3-hydroxy-cis-dodec-5-enoyl-[acyl-carrier protein] → H2O + trans-3-cis-5-dodecenoyl-[acyl-carrier protein]  (cytosol)
   Genes: MAHDIM_03190 or MAHDIM_04635

20. enoyl-[acyl-carrier-protein] reductase (NADH) (n-C12:1), EC 1.3.1.9
   H+ + NADH + trans-3-cis-5-dodecenoyl-[acyl-carrier protein] ⇌ NAD + cis-dodec-5-enoyl-[acyl-carrier protein]  (cytosol)
   Genes: MAHDIM_03195

21. 3-hydroxyacyl-[acyl-carrier-protein] dehydratase (n-C14:1), EC 4.2.1.59, 4.2.1.58, 4.2.1.60, 4.2.1.61
   (R)-3-hydroxy-cis-myristol-7-eoyl-[acyl-carrier protein] → H2O + trans-3-cis-7-myristoleoyl-[acyl-carrier protein]  (cytosol)
   Genes: MAHDIM_03190 or MAHDIM_04635

22. enoyl-[acyl-carrier-protein] reductase (NADH) (n-C14:1), EC 1.3.1.9
   H+ + NADH + trans-3-cis-7-myristoleoyl-[acyl-carrier protein] ⇌ NAD + Tetradecenoyl-ACP  (cytosol)
   Genes: MAHDIM_03195

23. 3-hydroxyacyl-[acyl-carrier-protein] dehydratase (n-C16:1), EC 4.2.1.59, 4.2.1.58, 4.2.1.60, 4.2.1.61
   (R)-3-hydroxy-cis-palm-9-eoyl-[acyl-carrier protein] → H2O + trans-3-cis-9-palmitoleoyl-[acyl-carrier protein]  (cytosol)
   Genes: MAHDIM_03190 or MAHDIM_04635

24. enoyl-[acyl-carrier-protein] reductase (NADH) (n-C16:1), EC 1.3.1.9
   H+ + NADH + trans-3-cis-9-palmitoleoyl-[acyl-carrier protein] ⇌ NAD + Hexadecenoyl-ACP  (cytosol)
   Genes: MAHDIM_03195

25. 3-hydroxyacyl-[acyl-carrier-protein] dehydratase (n-C18:0), EC 4.2.1.59, 4.2.1.58, 4.2.1.60, 4.2.1.61
   R-3-Hydroxyoctadecanoyl-acyl-carrierprotein- → H2O + trans-octadec-2-enoyl-[acyl-carrier protein]  (cytosol)
   Genes: MAHDIM_03190 or MAHDIM_04635

26. 3-hydroxyacyl-[acyl-carrier-protein] dehydratase (n-C18:1), EC 4.2.1.59, 4.2.1.58, 4.2.1.60, 4.2.1.61
   (R)-3-hydroxy-cis-vacc-11-enoyl-[acyl-carrier protein] → H2O + trans-3-cis-11-vacceoyl-[acyl-carrier protein]  (cytosol)
   Genes: MAHDIM_03190 or MAHDIM_04635

27. enoyl-[acyl-carrier-protein] reductase (NADH) (n-C18:1), EC 1.3.1.9
   H+ + NADH + trans-3-cis-11-vacceoyl-[acyl-carrier protein] ⇌ NAD + Octadecenoyl-ACP  (cytosol)
   Genes: MAHDIM_03195

Genes: MAHDIM_03195, MAHDIM_04390, MAHDIM_03190, MAHDIM_04635

Subsystem: 8-amino-7-oxononanoate biosynthesis IV